CR_GAPFILLED (AmDeep/Metabolic-Modelling-Project): Cysteine and methionine metabolism
Organism: an organism or community that the file does not name
19 reactions and 4 genes.
The model file names no subsystems; reactions are grouped by the subsystem or pathway that their identifiers have in BiGG, VMH, KEGG or MetaCyc, so a group may be only a fragment of its pathway.

1. ATP:L-methionine S-adenosyltransferase_n0 (rxn00126_n0), EC 2.5.1.6
   H2O + ATP + L-Methionine => Phosphate + PPi + S-Adenosyl-L-methionine + H+  (n0)
   Genes: CHLREDRAFT_182408
   Rhea 21081, 21083; KEGG R00177; MetaNetX MNXR101407

2. 5-Methyltetrahydrofolate:L-homocysteine S-methyltransferase (rxn00693_x0), EC 2.1.1.13
   Homocysteine + 5-Methyltetrahydrofolate <=> L-Methionine + Tetrahydrofolate  (compartment x0)
   Rhea 11175, 11173; KEGG R00946; MetaNetX MNXR141853, MNXR139019

3. O-Acetyl-L-homoserine succinate-lyase (adding cysteine) (rxn02302_c0), EC 2.5.1.48
   L-Cysteine + O-Acetyl-L-homoserine <=> Acetate + H+ + Cystathionine  (cytosol)
   Genes: CHLREDRAFT_24268
   Rhea 30934; KEGG R03217; MetaNetX MNXR134353, MNXR95637

4. 1,2-dihydroxy-5-(methylthio)pent-1-en-3-one:oxygen oxidoreductase (formate-forming) (rxn05092_c0), EC 1.13.11.54
   O2 + 1,2-dihydroxy-3-keto-5-methylthiopentene => Formate + 2 H+ + 4-methylthio 2-oxobutyrate  (cytosol)
   Rhea 24505, 24507; KEGG R07364; MetaNetX MNXR95227

5. S-Methyl-5-thio-D-ribulose-1-phosphate hydro-lyase (rxn05104_d0), EC 4.2.1.109
   methylthioribulose-1-phosphate => H2O + 2,3-diketo5-methylthio-1-phosphopentane  (d0)
   Rhea 15552, 15550; KEGG R07392; MetaNetX MNXR125830

6. 2,3-diketo-5-methylthiopentyl-1-phosphate keto---enol-isomerase_d0 (rxn05105_d0), EC 5.3.2.5, 3.1.3.77
   2-Hydroxy-3-keto-5-methylthiopentenyl-1-phosphate => 2,3-diketo5-methylthio-1-phosphopentane  (d0)
   Rhea 18770, 18772; KEGG R07393; MetaNetX MNXR125982

7. 2-hydroxy-5-(methylthio)-3-oxopent-1-enyl phosphate phosphohydrolase_d0 (rxn05106_d0), EC 3.1.3.77, 3.1.3.87
   H2O + 2-Hydroxy-3-keto-5-methylthiopentenyl-1-phosphate <=> Phosphate + 1,2-dihydroxy-3-keto-5-methylthiopentene  (d0)
   Rhea 14482, 14484; KEGG R07394; MetaNetX MNXR94815

8. L-cystathionine L-homocysteine-lyase (deaminating; pyruvate-forming)_d0 (rxn15166_d0), EC 4.4.1.8
   H2O + (2R)-2-azaniumyl-4-{[(2R)-2-azaniumyl-2-carboxylatoethyl]sulfanyl}butanoate => NH3 + Pyruvate + Homocysteine  (d0)
   Genes: CHLREDRAFT_196483
   Rhea 13968; KEGG R01286; MetaNetX MNXR138161

9. 5-Methyltetrahydrofolate:L-homocysteine S-methyltransferase (rxn00693_d0), EC 2.1.1.13
   Homocysteine + 5-Methyltetrahydrofolate <=> L-Methionine + Tetrahydrofolate  (d0)
   Rhea 11175, 11173; KEGG R00946; MetaNetX MNXR141853, MNXR139019

10. ATP:L-methionine S-adenosyltransferase (rxn00126_c0), EC 2.5.1.6
   H2O + ATP + L-Methionine => Phosphate + PPi + S-Adenosyl-L-methionine + H+  (cytosol)
   Genes: CHLREDRAFT_182408
   Rhea 21081, 21083; KEGG R00177; MetaNetX MNXR101407

11. S-adenosyl-L-methionine methylthioadenosine-lyase (1-aminocyclopropane-1-carboxylate-forming) (rxn00128_c0), EC 4.4.1.14
   S-Adenosyl-L-methionine <=> H+ + 5-Methylthioadenosine + 1-Aminocyclopropane-1-carboxylate  (cytosol)
   Rhea 21747, 21745; KEGG R00179; MetaNetX MNXR95394

12. Methylthioadenosine methylthioribohydrolase (rxn01021_c0), EC 3.2.2.9, 3.2.2.16
   H2O + 5-Methylthioadenosine <=> Adenine + 5-Methylthio-D-ribose  (cytosol)
   Genes: CHLREDRAFT_135128
   Rhea 13618, 13620; KEGG R01401; MetaNetX MNXR138642, MNXR101744

13. ATP:S5-methyl-5-thio-D-ribose 1-phosphotransferase (rxn02894_c0), EC 2.7.1.100
   ATP + 5-Methylthio-D-ribose => ADP + H+ + methylthioribose-1-phosphate  (cytosol)
   Rhea 22313, 22315; KEGG R04143; MetaNetX MNXR138645, MNXR101760

14. 5-Methylthio-5-deoxy-D-ribose-1-phosphate ketol-isomerase (rxn03057_c0), EC 5.3.1.23
   methylthioribose-1-phosphate <=> methylthioribulose-1-phosphate  (cytosol)
   Rhea 19990, 19992; KEGG R04420; MetaNetX MNXR101759

15. S-Methyl-5-thio-D-ribulose-1-phosphate hydro-lyase (rxn05104_c0), EC 4.2.1.109
   methylthioribulose-1-phosphate => H2O + 2,3-diketo5-methylthio-1-phosphopentane  (cytosol)
   Rhea 15552, 15550; KEGG R07392; MetaNetX MNXR125830

16. S-Adenosyl-L-methionine:L-homocysteine S-methyltransferase (rxn00452_c0), EC 2.1.1.10
   S-Adenosyl-L-methionine + Homocysteine => S-Adenosyl-homocysteine + L-Methionine + H+  (cytosol)
   Rhea 21823; KEGG R00650; MetaNetX MNXR138506, MNXR100577

17. S-Adenosyl-L-homocysteine hydrolase (rxn00141_c0), EC 3.3.1.1
   H2O + S-Adenosyl-homocysteine <=> Homocysteine + Adenosine  (cytosol)
   Rhea 21711; KEGG R00192; MetaNetX MNXR138021, MNXR95492

18. 5-Methyltetrahydrofolate:L-homocysteine S-methyltransferase (rxn00693_c0), EC 2.1.1.13
   Homocysteine + 5-Methyltetrahydrofolate <=> L-Methionine + Tetrahydrofolate  (cytosol)
   Rhea 11175, 11173; KEGG R00946; MetaNetX MNXR141853, MNXR139019

19. L-methionine methanethiol-lyase (deaminating;2-oxobutanoate-forming) (rxn00456_c0), EC 4.4.1.11
   H2O + L-Methionine => NH3 + 2-Oxobutyrate + MTTL  (cytosol)
   Rhea 23801, 23803; KEGG R00654; MetaNetX MNXR101474